PWY66-341, PWY66-4, PWY-6074 in Mycosarcoma maydis
Subsystem of Ustilago Maydis Genome-Scale Metabolic Model (iAMB-RWTH-Aachen/Ustilago_maydis-GEM), a genome-scale metabolic model of Mycosarcoma maydis. It holds 22 reactions and 6 genes.

1. RXN66-303
   H+ + lanosterol + NADPH + oxygen -> 14-hydroxylanosterol + NADP+ + H2O  (cytoplasm)
   Genes: um03662

2. RXN66-304
   H+ + 14-hydroxylanosterol + NADPH + oxygen -> 14-oxolanosterol + NADP+ + 2 H2O  (cytoplasm)
   Genes: um03662

3. RXN66-305
   14-oxolanosterol + NADPH + oxygen -> 14-demethyllanosterol + NADP+ + H2O + formate  (cytoplasm)
   Genes: um03662

4. 4,4-dimethyl-5a-cholesta-8,24-dien-3b-ol:NADP+ D14-oxidoreductase (RXN66-306), EC 1.3.1.70
   14-demethyllanosterol + NADPH + H+ -> 4,4-dimethylzymosterol + NADP+  (cytoplasm)
   Genes: (um01498) or (um11962)

5. RXN66-310-44-DIMETHYL-824-CHOLESTADIENOL/NADPH/OXYGEN-MOLECULE/PROTON//CPD-4575/NADP/WATER.81.
   4,4-dimethylzymosterol + NADPH + oxygen + H+ -> 4alpha-hydroxymethyl-4beta-methyl-5alpha-cholesta-8,24-dien-3beta-ol + NADP+ + H2O  (cytoplasm)
   Genes: (um01406) or (um05880)

6. RXN66-311-CPD-4575/NADPH/OXYGEN-MOLECULE/PROTON//CPD-4576/NADP/WATER.59.
   4alpha-hydroxymethyl-4beta-methyl-5alpha-cholesta-8,24-dien-3beta-ol + NADPH + oxygen + H+ -> 4alpha-formyl-4beta-methyl-5alpha-cholesta-8,24-dien-3beta-ol + NADP+ + 2 H2O  (cytoplasm)
   Genes: (um01406) or (um05880)

7. RXN66-312-CPD-4576/NADPH/OXYGEN-MOLECULE//CPD-4577/NADP/WATER.52.
   4alpha-formyl-4beta-methyl-5alpha-cholesta-8,24-dien-3beta-ol + NADPH + oxygen -> 4alpha-carboxy-4beta-methyl-5alpha-cholesta-8,24-dien-3beta-ol + NADP+ + H2O  (cytoplasm)
   Genes: (um01406) or (um05880)

8. RXN66-313-CPD-4577/NADP//CPD-4578/NADPH/CARBON-DIOXIDE.45., EC 1.1.1.170
   4alpha-carboxy-4beta-methyl-5alpha-cholesta-8,24-dien-3beta-ol + NADP+ -> 3-dehydro-4-methylzymosterol + NADPH + CO2  (cytoplasm)
   Genes: um04127

9. 4alpha-methylzymosterol:NADP+ 3-oxidoreductase (RXN66-314), EC 1.1.1.270
   H+ + 3-dehydro-4-methylzymosterol + NADPH -> 4alpha-methyl-zymosterol + NADP+  (cytoplasm)

10. RXN66-315-4-METHYL-824-CHOLESTADIENOL/NADPH/OXYGEN-MOLECULE/PROTON//CPD-4579/NADP/WATER.78.
   4alpha-methyl-zymosterol + NADPH + oxygen + H+ -> 4alpha-hydroxymethyl-5alpha-cholesta-8,24-dien-3beta-ol + NADP+ + H2O  (cytoplasm)
   Genes: (um01406) or (um05880)

11. RXN66-316-CPD-4579/NADPH/OXYGEN-MOLECULE/PROTON//CPD-4580/NADP/WATER.59.
   4alpha-hydroxymethyl-5alpha-cholesta-8,24-dien-3beta-ol + NADPH + oxygen + H+ -> 4alpha-formyl-5alpha-cholesta-8,24-dien-3beta-ol + NADP+ + 2 H2O  (cytoplasm)
   Genes: (um01406) or (um05880)

12. RXN66-317-CPD-4580/NADPH/OXYGEN-MOLECULE//CPD-4702/NADP/WATER.52.
   4alpha-formyl-5alpha-cholesta-8,24-dien-3beta-ol + NADPH + oxygen -> 4alpha-carboxy-5alpha-cholesta-8,24-dien-3beta-ol + NADP+ + H2O  (cytoplasm)
   Genes: (um01406) or (um05880)

13. RXN66-318-CPD-4702/NADP//CPD-4581/NADPH/CARBON-DIOXIDE.45., EC 1.1.1.170
   4alpha-carboxy-5alpha-cholesta-8,24-dien-3beta-ol + NADP+ -> 5alpha-cholesta-8,24-dien-3-one + NADPH + CO2  (cytoplasm)
   Genes: um04127

14. RXN66-319, EC 1.1.1.270
   H+ + 5alpha-cholesta-8,24-dien-3-one + NADPH -> zymosterol + NADP+  (cytoplasm)

15. RXN66-318-CPD-4702/NAD//CPD-4581/NADH/CARBON-DIOXIDE.43., EC 1.1.1.170
   4alpha-carboxy-5alpha-cholesta-8,24-dien-3beta-ol + NAD+ -> 5alpha-cholesta-8,24-dien-3-one + NADH + CO2  (cytoplasm)
   Genes: um04127

16. RXN66-317-CPD-4580/NADH/OXYGEN-MOLECULE//CPD-4702/NAD/WATER.50.
   4alpha-formyl-5alpha-cholesta-8,24-dien-3beta-ol + NADH + oxygen -> 4alpha-carboxy-5alpha-cholesta-8,24-dien-3beta-ol + NAD+ + H2O  (cytoplasm)
   Genes: (um01406) or (um05880)

17. RXN66-316-CPD-4579/NADH/OXYGEN-MOLECULE/PROTON//CPD-4580/NAD/WATER.57.
   4alpha-hydroxymethyl-5alpha-cholesta-8,24-dien-3beta-ol + NADH + oxygen + H+ -> 4alpha-formyl-5alpha-cholesta-8,24-dien-3beta-ol + NAD+ + 2 H2O  (cytoplasm)
   Genes: (um01406) or (um05880)

18. RXN66-315-4-METHYL-824-CHOLESTADIENOL/NADH/OXYGEN-MOLECULE/PROTON//CPD-4579/NAD/WATER.76.
   4alpha-methyl-zymosterol + NADH + oxygen + H+ -> 4alpha-hydroxymethyl-5alpha-cholesta-8,24-dien-3beta-ol + NAD+ + H2O  (cytoplasm)
   Genes: (um01406) or (um05880)

19. RXN66-313-CPD-4577/NAD//CPD-4578/NADH/CARBON-DIOXIDE.43., EC 1.1.1.170
   4alpha-carboxy-4beta-methyl-5alpha-cholesta-8,24-dien-3beta-ol + NAD+ -> 3-dehydro-4-methylzymosterol + NADH + CO2  (cytoplasm)
   Genes: um04127

20. RXN66-312-CPD-4576/NADH/OXYGEN-MOLECULE//CPD-4577/NAD/WATER.50.
   4alpha-formyl-4beta-methyl-5alpha-cholesta-8,24-dien-3beta-ol + NADH + oxygen -> 4alpha-carboxy-4beta-methyl-5alpha-cholesta-8,24-dien-3beta-ol + NAD+ + H2O  (cytoplasm)
   Genes: (um01406) or (um05880)

21. RXN66-311-CPD-4575/NADH/OXYGEN-MOLECULE/PROTON//CPD-4576/NAD/WATER.57.
   4alpha-hydroxymethyl-4beta-methyl-5alpha-cholesta-8,24-dien-3beta-ol + NADH + oxygen + H+ -> 4alpha-formyl-4beta-methyl-5alpha-cholesta-8,24-dien-3beta-ol + NAD+ + 2 H2O  (cytoplasm)
   Genes: (um01406) or (um05880)

22. RXN66-310-44-DIMETHYL-824-CHOLESTADIENOL/NADH/OXYGEN-MOLECULE/PROTON//CPD-4575/NAD/WATER.79.
   4,4-dimethylzymosterol + NADH + oxygen + H+ -> 4alpha-hydroxymethyl-4beta-methyl-5alpha-cholesta-8,24-dien-3beta-ol + NAD+ + H2O  (cytoplasm)
   Genes: (um01406) or (um05880)

Genes: um03662, um04127, um01406, um05880, um01498, um11962